Retinol metabolism in Homo sapiens (part 2 of 3)
Subsystem of ecModel_batch (SysBioChalmers/EnzymeConstrained_humanModels), a genome-scale metabolic model of Homo sapiens. It holds 599 reactions and 140 genes.

167. (arm)
   13-cis-retinoate + UDP-glucuronate => pmet_HMR_8717  (endoplasmic reticulum)
   Genes: UGT1A1 or ENSG00000242366 or UGT1A10

168. (No1)
   1.9399e-07 prot_P22309 [extracellular] + pmet_HMR_8717 [endoplasmic reticulum] => 13-cis-retinoyl-glucuronide [endoplasmic reticulum] + UDP [endoplasmic reticulum]
   Genes: UGT1A1

169. (No2)
   1.9399e-07 prot_Q9HAW9 [extracellular] + pmet_HMR_8717 [endoplasmic reticulum] => 13-cis-retinoyl-glucuronide [endoplasmic reticulum] + UDP [endoplasmic reticulum]
   Genes: ENSG00000242366

170. (No3)
   1.9399e-07 prot_Q9HAW8 [extracellular] + pmet_HMR_8717 [endoplasmic reticulum] => 13-cis-retinoyl-glucuronide [endoplasmic reticulum] + UDP [endoplasmic reticulum]
   Genes: UGT1A10

171. (reversible) (arm)
   13-cis-retinoate + 2 H+ + NADH => pmet_HMR_6676_REV  (endoplasmic reticulum)
   Genes: ALDH1A2 or ALDH1A1

172. (reversible) (No1)
   0.0039683 prot_O94788 [extracellular] + pmet_HMR_6676_REV [endoplasmic reticulum] => 13-cis-retinal [endoplasmic reticulum] + H2O [endoplasmic reticulum] + NAD+ [endoplasmic reticulum]
   Genes: ALDH1A2

173. (No1)
   13-cis-retinal [endoplasmic reticulum] + H+ [endoplasmic reticulum] + NADPH [endoplasmic reticulum] + O2 [endoplasmic reticulum] + 1.177e-05 prot_O43174 [extracellular] => 4-OH-13-cis-retinal [endoplasmic reticulum] + H2O [endoplasmic reticulum] + NADP+ [endoplasmic reticulum]
   Genes: CYP26A1

174. (reversible) (No2)
   0.0039683 prot_P00352 [extracellular] + pmet_HMR_6676_REV [endoplasmic reticulum] => 13-cis-retinal [endoplasmic reticulum] + H2O [endoplasmic reticulum] + NAD+ [endoplasmic reticulum]
   Genes: ALDH1A1

175. (No2)
   8.4175e-05 prot_P00352 [extracellular] + pmet_HMR_6676 [endoplasmic reticulum] => 13-cis-retinoate [endoplasmic reticulum] + 2 H+ [endoplasmic reticulum] + NADH [endoplasmic reticulum]
   Genes: ALDH1A1

176. (arm)
   H2O + NAD+ + retinal => pmet_HMR_6647  (endoplasmic reticulum)
   Genes: ALDH1A2 or ALDH1A1

177. (No1)
   0.0039683 prot_O94788 [extracellular] + pmet_HMR_6647 [endoplasmic reticulum] => 2 H+ [endoplasmic reticulum] + NADH [endoplasmic reticulum] + retinoate [endoplasmic reticulum]
   Genes: ALDH1A2

178. (No2)
   1.3959e-06 prot_P00352 [extracellular] + pmet_HMR_6647 [endoplasmic reticulum] => 2 H+ [endoplasmic reticulum] + NADH [endoplasmic reticulum] + retinoate [endoplasmic reticulum]
   Genes: ALDH1A1

179. (No1)
   H+ [endoplasmic reticulum] + NADPH [endoplasmic reticulum] + O2 [endoplasmic reticulum] + retinal [endoplasmic reticulum] + 2.1786e-05 prot_P05177 [extracellular] => 4-OH-retinal [endoplasmic reticulum] + H2O [endoplasmic reticulum] + NADP+ [endoplasmic reticulum]
   Genes: CYP1A2

180. (reversible) (No2)
   0.0039683 prot_P00352 [extracellular] + pmet_HMR_6674_REV [endoplasmic reticulum] => 13-cis-retinal [endoplasmic reticulum] + H2O [endoplasmic reticulum] + NAD+ [endoplasmic reticulum]
   Genes: ALDH1A1

181. (No2)
   8.4175e-05 prot_P00352 [extracellular] + pmet_HMR_6652 [endoplasmic reticulum] => 9-cis-retinoate [endoplasmic reticulum] + 2 H+ [endoplasmic reticulum] + NADH [endoplasmic reticulum]
   Genes: ALDH1A1

182. (No2)
   1.1067e-06 prot_Q9BPW9 [extracellular] + pmet_HMR_6632 [endoplasmic reticulum] => H+ [endoplasmic reticulum] + NADPH [endoplasmic reticulum] + retinal [endoplasmic reticulum]
   Genes: DHRS9

183. (No3)
   0.15432 prot_Q8IZV5 [extracellular] + pmet_HMR_6632 [endoplasmic reticulum] => H+ [endoplasmic reticulum] + NADPH [endoplasmic reticulum] + retinal [endoplasmic reticulum]
   Genes: RDH10

184. (No4)
   1.1067e-06 prot_Q96NR8 [extracellular] + pmet_HMR_6632 [endoplasmic reticulum] => H+ [endoplasmic reticulum] + NADPH [endoplasmic reticulum] + retinal [endoplasmic reticulum]
   Genes: RDH12

185. (No5)
   0.15432 prot_O75911 [extracellular] + pmet_HMR_6632 [endoplasmic reticulum] => H+ [endoplasmic reticulum] + NADPH [endoplasmic reticulum] + retinal [endoplasmic reticulum]
   Genes: DHRS3

186. (arm)
   NAD+ + retinol => pmet_HMR_6633  (endoplasmic reticulum)
   Genes: HSD17B6 or RDH5 or ADHFE1 or SDR16C5 or ADH6 or ADH1A or ADH7 or ADH1B or ADH5 or ADH4 or ADH1C

187. (No1)
   0.00098155 prot_O14756 [extracellular] + pmet_HMR_6633 [endoplasmic reticulum] => H+ [endoplasmic reticulum] + NADH [endoplasmic reticulum] + retinal [endoplasmic reticulum]
   Genes: HSD17B6

188. (No2)
   2.2401e-09 prot_Q92781 [extracellular] + pmet_HMR_6633 [endoplasmic reticulum] => H+ [endoplasmic reticulum] + NADH [endoplasmic reticulum] + retinal [endoplasmic reticulum]
   Genes: RDH5

189. (No3)
   0.0064977 prot_Q8IWW8 [extracellular] + pmet_HMR_6633 [endoplasmic reticulum] => H+ [endoplasmic reticulum] + NADH [endoplasmic reticulum] + retinal [endoplasmic reticulum]
   Genes: ADHFE1

190. (No4)
   0.013889 prot_Q8N3Y7 [extracellular] + pmet_HMR_6633 [endoplasmic reticulum] => H+ [endoplasmic reticulum] + NADH [endoplasmic reticulum] + retinal [endoplasmic reticulum]
   Genes: SDR16C5

191. (No5)
   0.00038742 prot_P28332 [extracellular] + pmet_HMR_6633 [endoplasmic reticulum] => H+ [endoplasmic reticulum] + NADH [endoplasmic reticulum] + retinal [endoplasmic reticulum]
   Genes: ADH6

192. (No6)
   0.00038742 prot_P07327 [extracellular] + pmet_HMR_6633 [endoplasmic reticulum] => H+ [endoplasmic reticulum] + NADH [endoplasmic reticulum] + retinal [endoplasmic reticulum]
   Genes: ADH1A

193. (No7)
   0.00038742 prot_P40394 [extracellular] + pmet_HMR_6633 [endoplasmic reticulum] => H+ [endoplasmic reticulum] + NADH [endoplasmic reticulum] + retinal [endoplasmic reticulum]
   Genes: ADH7

194. (No8)
   0.00038742 prot_P00325 [extracellular] + pmet_HMR_6633 [endoplasmic reticulum] => H+ [endoplasmic reticulum] + NADH [endoplasmic reticulum] + retinal [endoplasmic reticulum]
   Genes: ADH1B

195. (No9)
   1.5288e-07 prot_P11766 [extracellular] + pmet_HMR_6633 [endoplasmic reticulum] => H+ [endoplasmic reticulum] + NADH [endoplasmic reticulum] + retinal [endoplasmic reticulum]
   Genes: ADH5

196. (No10)
   0.00038742 prot_P08319 [extracellular] + pmet_HMR_6633 [endoplasmic reticulum] => H+ [endoplasmic reticulum] + NADH [endoplasmic reticulum] + retinal [endoplasmic reticulum]
   Genes: ADH4

197. (No11)
   0.00038742 prot_P00326 [extracellular] + pmet_HMR_6633 [endoplasmic reticulum] => H+ [endoplasmic reticulum] + NADH [endoplasmic reticulum] + retinal [endoplasmic reticulum]
   Genes: ADH1C

198. (No1)
   H+ [endoplasmic reticulum] + NADPH [endoplasmic reticulum] + O2 [endoplasmic reticulum] + retinol [endoplasmic reticulum] + 1.177e-05 prot_Q9NR63 [extracellular] => 4-hydroxyvitamin A1 [endoplasmic reticulum] + H2O [endoplasmic reticulum] + NADP+ [endoplasmic reticulum]
   Genes: CYP26B1

199. (No1)
   beta-carotene [cytosol] + O2 [cytosol] + 3.7037e-05 prot_Q9HAY6 [extracellular] => 2 retinal [cytosol]
   Genes: BCO1

200. HMR_6651
   retinal => 11-cis-retinal  (cytosol)
   Genes: RBP2 or RBP1

201. (arm)
   11-cis-retinal + H+ + NADH => pmet_HMR_6638  (cytosol)
   Genes: HSD17B6 or RDH5 or RDH16 or RLBP1 or DHRS4 or SDR16C5 or DHRS4L2 or RBP3 or ENSG00000284807

202. (No1)
   0.0004067 prot_O14756 [extracellular] + pmet_HMR_6638 [cytosol] => 11-cis-retinol [cytosol] + NAD+ [cytosol]
   Genes: HSD17B6

203. HMR_8711
   11-cis-retinol => retinol  (cytosol)

204. HMR_6643
   retinol => 9-cis-retinol  (cytosol)
   Genes: RBP2 or RBP1

205. (reversible) (arm)
   9-cis-retinol + NAD+ => pmet_HMR_6644_REV  (cytosol)
   Genes: HSD17B6 or RDH5 or RDH16 or RLBP1 or DHRS4 or SDR16C5 or DHRS4L2 or RBP3 or ENSG00000284807

206. (reversible) (No1)
   0.00098155 prot_O14756 [extracellular] + pmet_HMR_6644_REV [cytosol] => 9-cis-retinal [cytosol] + H+ [cytosol] + NADH [cytosol]
   Genes: HSD17B6

207. HMR_8702
   9-cis-retinal => retinal  (cytosol)

208. (reversible)
   retinal => 13-cis-retinal  (cytosol)

209. HMR 6672
   13-cis-retinal => retinal  (cytosol)

210. (reversible)
   PE-LD pool + retinal => APE + H+ + H2O  (cytosol)

211. HMR_6690
   APE + H+ + H2O => PE-LD pool + retinal  (cytosol)

212. (reversible)
   APE + H+ + retinal => A2PE-H2 + H2O  (cytosol)

213. HMR_6691
   A2PE-H2 + H2O => APE + H+ + retinal  (cytosol)

214. (reversible)
   H2O + NADP+ + retinal => 2 H+ + NADPH + retinoate  (cytosol)

215. HMR_8698
   2 H+ + NADPH + retinoate => H2O + NADP+ + retinal  (cytosol)

216. (reversible)
   retinal => 9-cis-retinal  (cytosol)

217. (arm)
   9-cis-retinal + H+ + NADH => pmet_HMR_6644  (cytosol)
   Genes: HSD17B6 or RDH5 or RDH16 or RLBP1 or DHRS4 or SDR16C5 or DHRS4L2 or RBP3 or ENSG00000284807

218. (No1)
   0.0004067 prot_O14756 [extracellular] + pmet_HMR_6644 [cytosol] => 9-cis-retinol [cytosol] + NAD+ [cytosol]
   Genes: HSD17B6

219. (No2)
   2.2401e-09 prot_Q92781 [extracellular] + pmet_HMR_6644 [cytosol] => 9-cis-retinol [cytosol] + NAD+ [cytosol]
   Genes: RDH5

220. (No3)
   5.4466e-07 prot_O75452 [extracellular] + pmet_HMR_6644 [cytosol] => 9-cis-retinol [cytosol] + NAD+ [cytosol]
   Genes: RDH16

221. (No4)
   0.0004067 prot_P12271 [extracellular] + pmet_HMR_6644 [cytosol] => 9-cis-retinol [cytosol] + NAD+ [cytosol]
   Genes: RLBP1

222. (No5)
   0.0039683 prot_Q9BTZ2 [extracellular] + pmet_HMR_6644 [cytosol] => 9-cis-retinol [cytosol] + NAD+ [cytosol]
   Genes: DHRS4

223. (No6)
   0.013889 prot_Q8N3Y7 [extracellular] + pmet_HMR_6644 [cytosol] => 9-cis-retinol [cytosol] + NAD+ [cytosol]
   Genes: SDR16C5

224. (No7)
   5.4466e-07 prot_Q6PKH6 [extracellular] + pmet_HMR_6644 [cytosol] => 9-cis-retinol [cytosol] + NAD+ [cytosol]
   Genes: DHRS4L2

225. (No8)
   0.0004067 prot_P10745 [extracellular] + pmet_HMR_6644 [cytosol] => 9-cis-retinol [cytosol] + NAD+ [cytosol]
   Genes: RBP3

226. (No1)
   9-cis-retinal [cytosol] + H+ [cytosol] + NADPH [cytosol] + O2 [cytosol] + 2.1786e-05 prot_P05177 [extracellular] => 4-OH-9-cis-retinal [cytosol] + H2O [cytosol] + NADP+ [cytosol]
   Genes: CYP1A2

227. (No1)
   4-OH-9-cis-retinal [cytosol] + NADPH [cytosol] + O2 [cytosol] + 2.1786e-05 prot_P05177 [extracellular] => 4-oxo-9-cis-retinal [cytosol] + H+ [cytosol] + H2O [cytosol] + NADP+ [cytosol]
   Genes: CYP1A2

228. (arm)
   H2O + NAD+ + retinal => pmet_HMR_6646  (cytosol)
   Genes: ALDH1A2 or ALDH1A1

229. (No1)
   pmet_HMR_6646 [cytosol] + 0.0039683 prot_O94788 [extracellular] => 2 H+ [cytosol] + NADH [cytosol] + retinoate [cytosol]
   Genes: ALDH1A2

230. HMR_8703
   O2 + 2 retinoate => 2 4-oxo-13-cis-retinoate  (cytosol)

231. (reversible)
   4-oxo-13-cis-retinoate => 13-cis-oxo-retinoate  (cytosol)

232. HMR_8704
   13-cis-oxo-retinoate => 4-oxo-13-cis-retinoate  (cytosol)

233. HMR_8712
   ATP + CoA + retinoate => AMP + PPi + retinoyl-CoA  (cytosol)

234. (reversible)
   retinoate => 9-cis-retinoate  (cytosol)

235. HMR_6659
   9-cis-retinoate => retinoate  (cytosol)

236. (arm)
   H+ + NADPH + O2 + retinoate => pmet_HMR_6657  (cytosol)
   Genes: CYP3A43 or CYP2D6 or CYP3A5 or CYP2C18 or CYP2E1 or CYP2J2 or CYP19A1 or CYP1B1 or CYP2C9 or CYP2C8 or CYP1A1 or CYP1A2 or CYP4B1 or CYP2U1 or CYP3A4 or CYP3A7 or CYP2C19 or CYP2S1 or CYP4F11 or CYP4Z1 or CYP4F12 or CYP4X1 or CYP4F8 or CYP2B6 or CYP2F1 or CYP2A13 or CYP2A7 or CYP2A6

237. (No1)
   2.1786e-05 prot_Q9HB55 [extracellular] + pmet_HMR_6657 [cytosol] => 18-hydroxy-all-trans-retinoate [cytosol] + H2O [cytosol] + NADP+ [cytosol]
   Genes: CYP3A43

238. (No2)
   2.1786e-05 prot_P10635 [extracellular] + pmet_HMR_6657 [cytosol] => 18-hydroxy-all-trans-retinoate [cytosol] + H2O [cytosol] + NADP+ [cytosol]
   Genes: CYP2D6

239. (No3)
   2.1786e-05 prot_P20815 [extracellular] + pmet_HMR_6657 [cytosol] => 18-hydroxy-all-trans-retinoate [cytosol] + H2O [cytosol] + NADP+ [cytosol]
   Genes: CYP3A5

240. (No4)
   2.1786e-05 prot_P33260 [extracellular] + pmet_HMR_6657 [cytosol] => 18-hydroxy-all-trans-retinoate [cytosol] + H2O [cytosol] + NADP+ [cytosol]
   Genes: CYP2C18

241. (No5)
   1.177e-05 prot_P05181 [extracellular] + pmet_HMR_6657 [cytosol] => 18-hydroxy-all-trans-retinoate [cytosol] + H2O [cytosol] + NADP+ [cytosol]
   Genes: CYP2E1

242. (No6)
   2.1786e-05 prot_P51589 [extracellular] + pmet_HMR_6657 [cytosol] => 18-hydroxy-all-trans-retinoate [cytosol] + H2O [cytosol] + NADP+ [cytosol]
   Genes: CYP2J2

243. (No7)
   5.3163e-06 prot_P11511 [extracellular] + pmet_HMR_6657 [cytosol] => 18-hydroxy-all-trans-retinoate [cytosol] + H2O [cytosol] + NADP+ [cytosol]
   Genes: CYP19A1

244. (No8)
   2.1786e-05 prot_Q16678 [extracellular] + pmet_HMR_6657 [cytosol] => 18-hydroxy-all-trans-retinoate [cytosol] + H2O [cytosol] + NADP+ [cytosol]
   Genes: CYP1B1

245. (No9)
   1.177e-05 prot_P11712 [extracellular] + pmet_HMR_6657 [cytosol] => 18-hydroxy-all-trans-retinoate [cytosol] + H2O [cytosol] + NADP+ [cytosol]
   Genes: CYP2C9

246. (No10)
   2.1786e-05 prot_P10632 [extracellular] + pmet_HMR_6657 [cytosol] => 18-hydroxy-all-trans-retinoate [cytosol] + H2O [cytosol] + NADP+ [cytosol]
   Genes: CYP2C8

247. (No11)
   2.1786e-05 prot_P04798 [extracellular] + pmet_HMR_6657 [cytosol] => 18-hydroxy-all-trans-retinoate [cytosol] + H2O [cytosol] + NADP+ [cytosol]
   Genes: CYP1A1

248. (No12)
   2.1786e-05 prot_P05177 [extracellular] + pmet_HMR_6657 [cytosol] => 18-hydroxy-all-trans-retinoate [cytosol] + H2O [cytosol] + NADP+ [cytosol]
   Genes: CYP1A2

249. (No13)
   2.1786e-05 prot_P13584 [extracellular] + pmet_HMR_6657 [cytosol] => 18-hydroxy-all-trans-retinoate [cytosol] + H2O [cytosol] + NADP+ [cytosol]
   Genes: CYP4B1

250. (No14)
   2.1786e-05 prot_Q7Z449 [extracellular] + pmet_HMR_6657 [cytosol] => 18-hydroxy-all-trans-retinoate [cytosol] + H2O [cytosol] + NADP+ [cytosol]
   Genes: CYP2U1

251. (No15)
   2.1786e-05 prot_P08684 [extracellular] + pmet_HMR_6657 [cytosol] => 18-hydroxy-all-trans-retinoate [cytosol] + H2O [cytosol] + NADP+ [cytosol]
   Genes: CYP3A4

252. (No16)
   2.1786e-05 prot_P24462 [extracellular] + pmet_HMR_6657 [cytosol] => 18-hydroxy-all-trans-retinoate [cytosol] + H2O [cytosol] + NADP+ [cytosol]
   Genes: CYP3A7

253. (No17)
   1.177e-05 prot_P33261 [extracellular] + pmet_HMR_6657 [cytosol] => 18-hydroxy-all-trans-retinoate [cytosol] + H2O [cytosol] + NADP+ [cytosol]
   Genes: CYP2C19

254. (No18)
   2.1786e-05 prot_Q96SQ9 [extracellular] + pmet_HMR_6657 [cytosol] => 18-hydroxy-all-trans-retinoate [cytosol] + H2O [cytosol] + NADP+ [cytosol]
   Genes: CYP2S1

255. (No19)
   0.0006065 prot_Q9HBI6 [extracellular] + pmet_HMR_6657 [cytosol] => 18-hydroxy-all-trans-retinoate [cytosol] + H2O [cytosol] + NADP+ [cytosol]
   Genes: CYP4F11

256. (No20)
   2.1786e-05 prot_Q86W10 [extracellular] + pmet_HMR_6657 [cytosol] => 18-hydroxy-all-trans-retinoate [cytosol] + H2O [cytosol] + NADP+ [cytosol]
   Genes: CYP4Z1

257. (No21)
   2.1786e-05 prot_Q9HCS2 [extracellular] + pmet_HMR_6657 [cytosol] => 18-hydroxy-all-trans-retinoate [cytosol] + H2O [cytosol] + NADP+ [cytosol]
   Genes: CYP4F12

258. (No22)
   2.1786e-05 prot_Q8N118 [extracellular] + pmet_HMR_6657 [cytosol] => 18-hydroxy-all-trans-retinoate [cytosol] + H2O [cytosol] + NADP+ [cytosol]
   Genes: CYP4X1

259. (No23)
   2.1786e-05 prot_P98187 [extracellular] + pmet_HMR_6657 [cytosol] => 18-hydroxy-all-trans-retinoate [cytosol] + H2O [cytosol] + NADP+ [cytosol]
   Genes: CYP4F8

260. (No24)
   1.177e-05 prot_P20813 [extracellular] + pmet_HMR_6657 [cytosol] => 18-hydroxy-all-trans-retinoate [cytosol] + H2O [cytosol] + NADP+ [cytosol]
   Genes: CYP2B6

261. (No25)
   2.1786e-05 prot_P24903 [extracellular] + pmet_HMR_6657 [cytosol] => 18-hydroxy-all-trans-retinoate [cytosol] + H2O [cytosol] + NADP+ [cytosol]
   Genes: CYP2F1

262. (No26)
   2.1786e-05 prot_Q16696 [extracellular] + pmet_HMR_6657 [cytosol] => 18-hydroxy-all-trans-retinoate [cytosol] + H2O [cytosol] + NADP+ [cytosol]
   Genes: CYP2A13

263. (No27)
   2.1786e-05 prot_P20853 [extracellular] + pmet_HMR_6657 [cytosol] => 18-hydroxy-all-trans-retinoate [cytosol] + H2O [cytosol] + NADP+ [cytosol]
   Genes: CYP2A7

264. (No28)
   1.177e-05 prot_P11509 [extracellular] + pmet_HMR_6657 [cytosol] => 18-hydroxy-all-trans-retinoate [cytosol] + H2O [cytosol] + NADP+ [cytosol]
   Genes: CYP2A6

265. (No1)
   H+ [cytosol] + NADPH [cytosol] + O2 [cytosol] + retinoate [cytosol] + 1.177e-05 prot_O43174 [extracellular] => 4-hydroxy-all-trans-retinoate [cytosol] + H2O [cytosol] + NADP+ [cytosol]
   Genes: CYP26A1

266. (No1)
   4-hydroxy-all-trans-retinoate [cytosol] + NADPH [cytosol] + O2 [cytosol] + 1.177e-05 prot_Q9NR63 [extracellular] => 4-oxo-all-trans-retinoate [cytosol] + H+ [cytosol] + H2O [cytosol] + NADP+ [cytosol]
   Genes: CYP26B1

267. (arm)
   4-hydroxy-all-trans-retinoate + UDP-glucuronate => pmet_HMR_6704  (cytosol)
   Genes: UGT2B10 or UGT2A3 or UGT2B28 or UGT3A1 or UGT2B4 or UGT1A6 or UGT3A2 or UGT2B7 or UGT2A1 or UGT2B15 or UGT2B17 or UGT2B11 or UGT1A5 or UGT1A9 or UGT1A1 or ENSG00000242366 or UGT1A10 or UGT1A3 or UGT1A7 or UGT1A4 or ENSG00000275190 or ENSG00000277132 or ENSG00000278216

268. (No1)
   1.9399e-07 prot_P36537 [extracellular] + pmet_HMR_6704 [cytosol] => H+ [cytosol] + rac-4-hydroxy-4-O-(beta-D-glucuronide)-all-trans-retinoate [cytosol] + UDP [cytosol]
   Genes: UGT2B10

269. (No2)
   1.9399e-07 prot_Q6UWM9 [extracellular] + pmet_HMR_6704 [cytosol] => H+ [cytosol] + rac-4-hydroxy-4-O-(beta-D-glucuronide)-all-trans-retinoate [cytosol] + UDP [cytosol]
   Genes: UGT2A3

270. (No3)
   1.9399e-07 prot_Q9BY64 [extracellular] + pmet_HMR_6704 [cytosol] => H+ [cytosol] + rac-4-hydroxy-4-O-(beta-D-glucuronide)-all-trans-retinoate [cytosol] + UDP [cytosol]
   Genes: UGT2B28

271. (No4)
   1.9399e-07 prot_Q6NUS8 [extracellular] + pmet_HMR_6704 [cytosol] => H+ [cytosol] + rac-4-hydroxy-4-O-(beta-D-glucuronide)-all-trans-retinoate [cytosol] + UDP [cytosol]
   Genes: UGT3A1

272. (No5)
   1.9399e-07 prot_P06133 [extracellular] + pmet_HMR_6704 [cytosol] => H+ [cytosol] + rac-4-hydroxy-4-O-(beta-D-glucuronide)-all-trans-retinoate [cytosol] + UDP [cytosol]
   Genes: UGT2B4

273. (No6)
   1.9399e-07 prot_P19224 [extracellular] + pmet_HMR_6704 [cytosol] => H+ [cytosol] + rac-4-hydroxy-4-O-(beta-D-glucuronide)-all-trans-retinoate [cytosol] + UDP [cytosol]
   Genes: UGT1A6

274. (No7)
   1.9399e-07 prot_Q3SY77 [extracellular] + pmet_HMR_6704 [cytosol] => H+ [cytosol] + rac-4-hydroxy-4-O-(beta-D-glucuronide)-all-trans-retinoate [cytosol] + UDP [cytosol]
   Genes: UGT3A2

275. (No8)
   1.9399e-07 prot_P16662 [extracellular] + pmet_HMR_6704 [cytosol] => H+ [cytosol] + rac-4-hydroxy-4-O-(beta-D-glucuronide)-all-trans-retinoate [cytosol] + UDP [cytosol]
   Genes: UGT2B7

276. (No9)
   1.9399e-07 prot_Q9Y4X1 [extracellular] + pmet_HMR_6704 [cytosol] => H+ [cytosol] + rac-4-hydroxy-4-O-(beta-D-glucuronide)-all-trans-retinoate [cytosol] + UDP [cytosol]
   Genes: UGT2A1

277. (No10)
   1.9399e-07 prot_P54855 [extracellular] + pmet_HMR_6704 [cytosol] => H+ [cytosol] + rac-4-hydroxy-4-O-(beta-D-glucuronide)-all-trans-retinoate [cytosol] + UDP [cytosol]
   Genes: UGT2B15

278. (No11)
   1.9399e-07 prot_O75795 [extracellular] + pmet_HMR_6704 [cytosol] => H+ [cytosol] + rac-4-hydroxy-4-O-(beta-D-glucuronide)-all-trans-retinoate [cytosol] + UDP [cytosol]
   Genes: UGT2B17

279. (No12)
   1.9399e-07 prot_O75310 [extracellular] + pmet_HMR_6704 [cytosol] => H+ [cytosol] + rac-4-hydroxy-4-O-(beta-D-glucuronide)-all-trans-retinoate [cytosol] + UDP [cytosol]
   Genes: UGT2B11

280. (No13)
   1.9399e-07 prot_P35504 [extracellular] + pmet_HMR_6704 [cytosol] => H+ [cytosol] + rac-4-hydroxy-4-O-(beta-D-glucuronide)-all-trans-retinoate [cytosol] + UDP [cytosol]
   Genes: UGT1A5

281. (No14)
   1.9399e-07 prot_O60656 [extracellular] + pmet_HMR_6704 [cytosol] => H+ [cytosol] + rac-4-hydroxy-4-O-(beta-D-glucuronide)-all-trans-retinoate [cytosol] + UDP [cytosol]
   Genes: UGT1A9

282. (No15)
   1.9399e-07 prot_P22309 [extracellular] + pmet_HMR_6704 [cytosol] => H+ [cytosol] + rac-4-hydroxy-4-O-(beta-D-glucuronide)-all-trans-retinoate [cytosol] + UDP [cytosol]
   Genes: UGT1A1

283. (No16)
   1.9399e-07 prot_Q9HAW9 [extracellular] + pmet_HMR_6704 [cytosol] => H+ [cytosol] + rac-4-hydroxy-4-O-(beta-D-glucuronide)-all-trans-retinoate [cytosol] + UDP [cytosol]
   Genes: ENSG00000242366

284. (No17)
   1.9399e-07 prot_Q9HAW8 [extracellular] + pmet_HMR_6704 [cytosol] => H+ [cytosol] + rac-4-hydroxy-4-O-(beta-D-glucuronide)-all-trans-retinoate [cytosol] + UDP [cytosol]
   Genes: UGT1A10

285. (No18)
   1.9399e-07 prot_P35503 [extracellular] + pmet_HMR_6704 [cytosol] => H+ [cytosol] + rac-4-hydroxy-4-O-(beta-D-glucuronide)-all-trans-retinoate [cytosol] + UDP [cytosol]
   Genes: UGT1A3

286. (No19)
   1.9399e-07 prot_Q9HAW7 [extracellular] + pmet_HMR_6704 [cytosol] => H+ [cytosol] + rac-4-hydroxy-4-O-(beta-D-glucuronide)-all-trans-retinoate [cytosol] + UDP [cytosol]
   Genes: UGT1A7

287. (No20)
   1.9399e-07 prot_P22310 [extracellular] + pmet_HMR_6704 [cytosol] => H+ [cytosol] + rac-4-hydroxy-4-O-(beta-D-glucuronide)-all-trans-retinoate [cytosol] + UDP [cytosol]
   Genes: UGT1A4

288. (arm)
   H+ + NADPH + O2 + retinoate => pmet_HMR_8700  (cytosol)
   Genes: CYP2J2 or CYP2C9 or CYP2C8

289. (No1)
   2.1786e-05 prot_P51589 [extracellular] + pmet_HMR_8700 [cytosol] => 4-hydroxyretinoic acid [cytosol] + H2O [cytosol] + NADP+ [cytosol]
   Genes: CYP2J2

290. (No2)
   1.177e-05 prot_P11712 [extracellular] + pmet_HMR_8700 [cytosol] => 4-hydroxyretinoic acid [cytosol] + H2O [cytosol] + NADP+ [cytosol]
   Genes: CYP2C9

291. (No3)
   2.1786e-05 prot_P10632 [extracellular] + pmet_HMR_8700 [cytosol] => 4-hydroxyretinoic acid [cytosol] + H2O [cytosol] + NADP+ [cytosol]
   Genes: CYP2C8

292. (reversible) (No1)
   retinoate [cytosol] + 2.8935e-08 prot_P09488 [extracellular] => 13-cis-retinoate [cytosol]
   Genes: GSTM1

293. HMR_8706
   2 13-cis-retinoate + O2 => 2 13-cis-oxo-retinoate  (cytosol)

294. (reversible)
   13-cis-retinoate + 2 H+ + NADPH => 13-cis-retinal + H2O + NADP+  (cytosol)

295. HMR_8699
   13-cis-retinal + H2O + NADP+ => 13-cis-retinoate + 2 H+ + NADPH  (cytosol)

296. (No1)
   13-cis-retinoate [cytosol] + 2.8935e-08 prot_P09488 [extracellular] => retinoate [cytosol]
   Genes: GSTM1

297. (arm)
   13-cis-retinoate + UDP-glucuronate => pmet_HMR_6679  (cytosol)
   Genes: UGT2B10 or UGT2A3 or UGT2B28 or UGT3A1 or UGT2B4 or UGT1A6 or UGT3A2 or UGT2B7 or UGT2A1 or UGT2B15 or UGT2B17 or UGT2B11 or UGT1A5 or UGT1A9 or UGT1A1 or ENSG00000242366 or UGT1A10 or UGT1A3 or UGT1A7 or UGT1A4

298. (No1)
   1.9399e-07 prot_P36537 [extracellular] + pmet_HMR_6679 [cytosol] => 13-cis-retinoyl-glucuronide [cytosol] + UDP [cytosol]
   Genes: UGT2B10

299. (No2)
   1.9399e-07 prot_Q6UWM9 [extracellular] + pmet_HMR_6679 [cytosol] => 13-cis-retinoyl-glucuronide [cytosol] + UDP [cytosol]
   Genes: UGT2A3

300. (No3)
   1.9399e-07 prot_Q9BY64 [extracellular] + pmet_HMR_6679 [cytosol] => 13-cis-retinoyl-glucuronide [cytosol] + UDP [cytosol]
   Genes: UGT2B28

301. (No4)
   1.9399e-07 prot_Q6NUS8 [extracellular] + pmet_HMR_6679 [cytosol] => 13-cis-retinoyl-glucuronide [cytosol] + UDP [cytosol]
   Genes: UGT3A1

302. (No5)
   1.9399e-07 prot_P06133 [extracellular] + pmet_HMR_6679 [cytosol] => 13-cis-retinoyl-glucuronide [cytosol] + UDP [cytosol]
   Genes: UGT2B4

303. (No6)
   1.9399e-07 prot_P19224 [extracellular] + pmet_HMR_6679 [cytosol] => 13-cis-retinoyl-glucuronide [cytosol] + UDP [cytosol]
   Genes: UGT1A6

304. (No7)
   1.9399e-07 prot_Q3SY77 [extracellular] + pmet_HMR_6679 [cytosol] => 13-cis-retinoyl-glucuronide [cytosol] + UDP [cytosol]
   Genes: UGT3A2

305. (No8)
   1.9399e-07 prot_P16662 [extracellular] + pmet_HMR_6679 [cytosol] => 13-cis-retinoyl-glucuronide [cytosol] + UDP [cytosol]
   Genes: UGT2B7

306. (No9)
   1.9399e-07 prot_Q9Y4X1 [extracellular] + pmet_HMR_6679 [cytosol] => 13-cis-retinoyl-glucuronide [cytosol] + UDP [cytosol]
   Genes: UGT2A1

307. (No10)
   1.9399e-07 prot_P54855 [extracellular] + pmet_HMR_6679 [cytosol] => 13-cis-retinoyl-glucuronide [cytosol] + UDP [cytosol]
   Genes: UGT2B15

308. (No11)
   1.9399e-07 prot_O75795 [extracellular] + pmet_HMR_6679 [cytosol] => 13-cis-retinoyl-glucuronide [cytosol] + UDP [cytosol]
   Genes: UGT2B17

309. (No12)
   1.9399e-07 prot_O75310 [extracellular] + pmet_HMR_6679 [cytosol] => 13-cis-retinoyl-glucuronide [cytosol] + UDP [cytosol]
   Genes: UGT2B11

310. (No13)
   1.9399e-07 prot_P35504 [extracellular] + pmet_HMR_6679 [cytosol] => 13-cis-retinoyl-glucuronide [cytosol] + UDP [cytosol]
   Genes: UGT1A5

311. (No14)
   1.9399e-07 prot_O60656 [extracellular] + pmet_HMR_6679 [cytosol] => 13-cis-retinoyl-glucuronide [cytosol] + UDP [cytosol]
   Genes: UGT1A9

312. (No15)
   1.9399e-07 prot_P22309 [extracellular] + pmet_HMR_6679 [cytosol] => 13-cis-retinoyl-glucuronide [cytosol] + UDP [cytosol]
   Genes: UGT1A1

313. (No16)
   1.9399e-07 prot_Q9HAW9 [extracellular] + pmet_HMR_6679 [cytosol] => 13-cis-retinoyl-glucuronide [cytosol] + UDP [cytosol]
   Genes: ENSG00000242366

314. (No17)
   1.9399e-07 prot_Q9HAW8 [extracellular] + pmet_HMR_6679 [cytosol] => 13-cis-retinoyl-glucuronide [cytosol] + UDP [cytosol]
   Genes: UGT1A10

315. (No18)
   1.9399e-07 prot_P35503 [extracellular] + pmet_HMR_6679 [cytosol] => 13-cis-retinoyl-glucuronide [cytosol] + UDP [cytosol]
   Genes: UGT1A3

316. (No19)
   1.9399e-07 prot_Q9HAW7 [extracellular] + pmet_HMR_6679 [cytosol] => 13-cis-retinoyl-glucuronide [cytosol] + UDP [cytosol]
   Genes: UGT1A7

317. (No20)
   1.9399e-07 prot_P22310 [extracellular] + pmet_HMR_6679 [cytosol] => 13-cis-retinoyl-glucuronide [cytosol] + UDP [cytosol]
   Genes: UGT1A4

318. (No1)
   13-cis-retinoate [cytosol] + H+ [cytosol] + NADPH [cytosol] + O2 [cytosol] + 1.177e-05 prot_Q9NR63 [extracellular] => 4-oxo-13-cis-retinoate [cytosol] + H2O [cytosol] + NADP+ [cytosol]
   Genes: CYP26B1

319. (No1)
   13-cis-retinoate [cytosol] + H+ [cytosol] + NADPH [cytosol] + O2 [cytosol] + 1.177e-05 prot_Q9NR63 [extracellular] => 5,6-epoxy-13-cis-retinoate [cytosol] + H2O [cytosol] + NADP+ [cytosol]
   Genes: CYP26B1

320. (arm)
   5,6-epoxy-13-cis-retinoate + UDP-glucuronate => pmet_HMR_6685  (cytosol)
   Genes: UGT2B10 or UGT2A3 or UGT2B28 or UGT3A1 or UGT2B4 or UGT1A6 or UGT3A2 or UGT2B7 or UGT2A1 or UGT2B15 or UGT2B17 or UGT2B11 or UGT1A5 or UGT1A9 or UGT1A1 or ENSG00000242366 or UGT1A10 or UGT1A3 or UGT1A7 or UGT1A4

321. (No1)
   1.9399e-07 prot_P36537 [extracellular] + pmet_HMR_6685 [cytosol] => rac-5,6-epoxy-retinoyl-beta-D-glucuronide [cytosol] + UDP [cytosol]
   Genes: UGT2B10

322. (No2)
   1.9399e-07 prot_Q6UWM9 [extracellular] + pmet_HMR_6685 [cytosol] => rac-5,6-epoxy-retinoyl-beta-D-glucuronide [cytosol] + UDP [cytosol]
   Genes: UGT2A3

323. (No3)
   1.9399e-07 prot_Q9BY64 [extracellular] + pmet_HMR_6685 [cytosol] => rac-5,6-epoxy-retinoyl-beta-D-glucuronide [cytosol] + UDP [cytosol]
   Genes: UGT2B28

324. (No4)
   1.9399e-07 prot_Q6NUS8 [extracellular] + pmet_HMR_6685 [cytosol] => rac-5,6-epoxy-retinoyl-beta-D-glucuronide [cytosol] + UDP [cytosol]
   Genes: UGT3A1

325. (No5)
   1.9399e-07 prot_P06133 [extracellular] + pmet_HMR_6685 [cytosol] => rac-5,6-epoxy-retinoyl-beta-D-glucuronide [cytosol] + UDP [cytosol]
   Genes: UGT2B4

326. (No6)
   1.9399e-07 prot_P19224 [extracellular] + pmet_HMR_6685 [cytosol] => rac-5,6-epoxy-retinoyl-beta-D-glucuronide [cytosol] + UDP [cytosol]
   Genes: UGT1A6

327. (No7)
   1.9399e-07 prot_Q3SY77 [extracellular] + pmet_HMR_6685 [cytosol] => rac-5,6-epoxy-retinoyl-beta-D-glucuronide [cytosol] + UDP [cytosol]
   Genes: UGT3A2

328. (No8)
   1.9399e-07 prot_P16662 [extracellular] + pmet_HMR_6685 [cytosol] => rac-5,6-epoxy-retinoyl-beta-D-glucuronide [cytosol] + UDP [cytosol]
   Genes: UGT2B7

329. (No9)
   1.9399e-07 prot_Q9Y4X1 [extracellular] + pmet_HMR_6685 [cytosol] => rac-5,6-epoxy-retinoyl-beta-D-glucuronide [cytosol] + UDP [cytosol]
   Genes: UGT2A1

330. (No10)
   1.9399e-07 prot_P54855 [extracellular] + pmet_HMR_6685 [cytosol] => rac-5,6-epoxy-retinoyl-beta-D-glucuronide [cytosol] + UDP [cytosol]
   Genes: UGT2B15

331. (No11)
   1.9399e-07 prot_O75795 [extracellular] + pmet_HMR_6685 [cytosol] => rac-5,6-epoxy-retinoyl-beta-D-glucuronide [cytosol] + UDP [cytosol]
   Genes: UGT2B17

332. (No12)
   1.9399e-07 prot_O75310 [extracellular] + pmet_HMR_6685 [cytosol] => rac-5,6-epoxy-retinoyl-beta-D-glucuronide [cytosol] + UDP [cytosol]
   Genes: UGT2B11

333. (No13)
   1.9399e-07 prot_P35504 [extracellular] + pmet_HMR_6685 [cytosol] => rac-5,6-epoxy-retinoyl-beta-D-glucuronide [cytosol] + UDP [cytosol]
   Genes: UGT1A5

334. (No14)
   1.9399e-07 prot_O60656 [extracellular] + pmet_HMR_6685 [cytosol] => rac-5,6-epoxy-retinoyl-beta-D-glucuronide [cytosol] + UDP [cytosol]
   Genes: UGT1A9

335. (No15)
   1.9399e-07 prot_P22309 [extracellular] + pmet_HMR_6685 [cytosol] => rac-5,6-epoxy-retinoyl-beta-D-glucuronide [cytosol] + UDP [cytosol]
   Genes: UGT1A1

336. (No16)
   1.9399e-07 prot_Q9HAW9 [extracellular] + pmet_HMR_6685 [cytosol] => rac-5,6-epoxy-retinoyl-beta-D-glucuronide [cytosol] + UDP [cytosol]
   Genes: ENSG00000242366

337. (No17)
   1.9399e-07 prot_Q9HAW8 [extracellular] + pmet_HMR_6685 [cytosol] => rac-5,6-epoxy-retinoyl-beta-D-glucuronide [cytosol] + UDP [cytosol]
   Genes: UGT1A10

338. (No18)
   1.9399e-07 prot_P35503 [extracellular] + pmet_HMR_6685 [cytosol] => rac-5,6-epoxy-retinoyl-beta-D-glucuronide [cytosol] + UDP [cytosol]
   Genes: UGT1A3

339. (No19)
   1.9399e-07 prot_Q9HAW7 [extracellular] + pmet_HMR_6685 [cytosol] => rac-5,6-epoxy-retinoyl-beta-D-glucuronide [cytosol] + UDP [cytosol]
   Genes: UGT1A7

340. (No20)
   1.9399e-07 prot_P22310 [extracellular] + pmet_HMR_6685 [cytosol] => rac-5,6-epoxy-retinoyl-beta-D-glucuronide [cytosol] + UDP [cytosol]
   Genes: UGT1A4

341. (No1)
   13-cis-retinoate [cytosol] + H+ [cytosol] + NADPH [cytosol] + O2 [cytosol] + 1.177e-05 prot_Q9NR63 [extracellular] => 5,8-epoxy-13-cis-retinoate [cytosol] + H2O [cytosol] + NADP+ [cytosol]
   Genes: CYP26B1

342. (reversible) (arm)
   13-cis-retinoate + 2 H+ + NADH => pmet_HMR_6675_REV  (cytosol)
   Genes: ALDH1A2 or ALDH1A1

343. (reversible) (No1)
   0.0039683 prot_O94788 [extracellular] + pmet_HMR_6675_REV [cytosol] => 13-cis-retinal [cytosol] + H2O [cytosol] + NAD+ [cytosol]
   Genes: ALDH1A2

344. (arm)
   13-cis-retinal + H2O + NAD+ => pmet_HMR_6675  (cytosol)
   Genes: ALDH1A2 or ALDH1A1

345. (No1)
   8.4175e-05 prot_O94788 [extracellular] + pmet_HMR_6675 [cytosol] => 13-cis-retinoate [cytosol] + 2 H+ [cytosol] + NADH [cytosol]
   Genes: ALDH1A2

346. (No2)
   8.4175e-05 prot_P00352 [extracellular] + pmet_HMR_6675 [cytosol] => 13-cis-retinoate [cytosol] + 2 H+ [cytosol] + NADH [cytosol]
   Genes: ALDH1A1

347. (No1)
   13-cis-retinal [cytosol] + H+ [cytosol] + NADPH [cytosol] + O2 [cytosol] + 1.177e-05 prot_O43174 [extracellular] => 4-OH-13-cis-retinal [cytosol] + H2O [cytosol] + NADP+ [cytosol]
   Genes: CYP26A1

348. (No1)
   13-cis-retinal [cytosol] + H+ [cytosol] + NADH [cytosol] + 2.2401e-09 prot_Q92781 [extracellular] => 13-cis-retinol [cytosol] + NAD+ [cytosol]
   Genes: RDH5

349. (reversible) (No1)
   13-cis-retinol [cytosol] + NAD+ [cytosol] + 2.2401e-09 prot_Q92781 [extracellular] => 13-cis-retinal [cytosol] + H+ [cytosol] + NADH [cytosol]
   Genes: RDH5

350. (reversible) (No2)
   0.0039683 prot_P00352 [extracellular] + pmet_HMR_6675_REV [cytosol] => 13-cis-retinal [cytosol] + H2O [cytosol] + NAD+ [cytosol]
   Genes: ALDH1A1

351. (reversible), EC 5.-.-.-
   9-cis-retinoate => 9,13-cis-retinoate  (cytosol)

352. HMR_6663, EC 5.-.-.-
   9,13-cis-retinoate => 9-cis-retinoate  (cytosol)

353. (No1)
   9-cis-retinoate [cytosol] + NADPH [cytosol] + O2 [cytosol] + 1.177e-05 prot_Q9NR63 [extracellular] => 4-oxo-9-cis-retinoate [cytosol] + H+ [cytosol] + H2O [cytosol] + NADP+ [cytosol]
   Genes: CYP26B1

354. (arm)
   4-oxo-9-cis-retinoate + UDP-glucuronate => pmet_HMR_6668  (cytosol)
   Genes: UGT2B10 or UGT2A3 or UGT2B28 or UGT3A1 or UGT2B4 or UGT1A6 or UGT3A2 or UGT2B7 or UGT2A1 or UGT2B15 or UGT2B17 or UGT2B11 or UGT1A5 or UGT1A9 or UGT1A1 or ENSG00000242366 or UGT1A10 or UGT1A3 or UGT1A7 or UGT1A4

355. (No1)
   1.9399e-07 prot_P36537 [extracellular] + pmet_HMR_6668 [cytosol] => 4-oxo-9-cis-retinoyl-beta-glucuronide [cytosol] + UDP [cytosol]
   Genes: UGT2B10

356. (reversible) (arm)
   4-oxo-9-cis-retinoyl-beta-glucuronide + UDP => pmet_HMR_6668_REV  (cytosol)
   Genes: UGT2B10 or UGT2A3 or UGT2B28 or UGT3A1 or UGT2B4 or UGT1A6 or UGT3A2 or UGT2B7 or UGT2A1 or UGT2B15 or UGT2B17 or UGT2B11 or UGT1A5 or UGT1A9 or UGT1A1 or ENSG00000242366 or UGT1A10 or UGT1A3 or UGT1A7 or UGT1A4

357. (reversible) (No1)
   1.9399e-07 prot_P36537 [extracellular] + pmet_HMR_6668_REV [cytosol] => 4-oxo-9-cis-retinoate [cytosol] + UDP-glucuronate [cytosol]
   Genes: UGT2B10

358. (arm)
   4-oxo-9-cis-retinoate + H+ + NADPH => pmet_HMR_6670  (cytosol)
   Genes: HSD17B14 or HSD3B7 or DHRS2 or HTATIP2 or ENSG00000112474 or RDH10 or MDH1B or RDH12 or CBR4 or CTBP1 or RDH13 or BDH2 or HSD11B1L or SDR9C7 or SDR16C5 or HSD11B2 or SDR42E2 or SDR42E1 or WWOX or AKR1C1 or ADH5 or AKR1B10 or HSD17B11 or AKR1C4 or HSD17B8 or ENSG00000225312 or AKR1B15 or ENSG00000228357 or ENSG00000228712 or ENSG00000232357 or RDH14

359. (No1)
   1.5518e-06 prot_Q9BPX1 [extracellular] + pmet_HMR_6670 [cytosol] => 9-cis-4-oxo-13,14-dihydro-retinoate [cytosol] + NADP+ [cytosol]
   Genes: HSD17B14

360. (reversible) (arm)
   9-cis-4-oxo-13,14-dihydro-retinoate + NADP+ => pmet_HMR_6670_REV  (cytosol)
   Genes: HSD17B14 or HSD3B7 or DHRS2 or HTATIP2 or ENSG00000112474 or RDH10 or MDH1B or RDH12 or CBR4 or CTBP1 or RDH13 or BDH2 or HSD11B1L or SDR9C7 or SDR16C5 or HSD11B2 or SDR42E2 or SDR42E1 or WWOX or AKR1C1 or ADH5 or AKR1B10 or HSD17B11 or AKR1C4 or HSD17B8 or ENSG00000225312 or AKR1B15 or ENSG00000228357 or ENSG00000228712 or ENSG00000232357 or RDH14

361. (reversible) (No1)
   1.1067e-06 prot_Q9BPX1 [extracellular] + pmet_HMR_6670_REV [cytosol] => 4-oxo-9-cis-retinoate [cytosol] + H+ [cytosol] + NADPH [cytosol]
   Genes: HSD17B14

362. (reversible) (No2)
   0.0015753 prot_Q9H2F3 [extracellular] + pmet_HMR_6670_REV [cytosol] => 4-oxo-9-cis-retinoate [cytosol] + H+ [cytosol] + NADPH [cytosol]
   Genes: HSD3B7

363. (reversible) (No3)
   1.1067e-06 prot_Q13268 [extracellular] + pmet_HMR_6670_REV [cytosol] => 4-oxo-9-cis-retinoate [cytosol] + H+ [cytosol] + NADPH [cytosol]
   Genes: DHRS2

364. (reversible) (No4)
   1.1067e-06 prot_Q9BUP3 [extracellular] + pmet_HMR_6670_REV [cytosol] => 4-oxo-9-cis-retinoate [cytosol] + H+ [cytosol] + NADPH [cytosol]
   Genes: HTATIP2

365. (reversible) (No5)
   4.7893e-05 prot_Q92506 [extracellular] + pmet_HMR_6670_REV [cytosol] => 4-oxo-9-cis-retinoate [cytosol] + H+ [cytosol] + NADPH [cytosol]
   Genes: ENSG00000112474

366. (reversible) (No6)
   0.15432 prot_Q8IZV5 [extracellular] + pmet_HMR_6670_REV [cytosol] => 4-oxo-9-cis-retinoate [cytosol] + H+ [cytosol] + NADPH [cytosol]
   Genes: RDH10

367. (reversible) (No7)
   1.1067e-06 prot_Q5I0G3 [extracellular] + pmet_HMR_6670_REV [cytosol] => 4-oxo-9-cis-retinoate [cytosol] + H+ [cytosol] + NADPH [cytosol]
   Genes: MDH1B

368. (reversible) (No8)
   1.1067e-06 prot_Q96NR8 [extracellular] + pmet_HMR_6670_REV [cytosol] => 4-oxo-9-cis-retinoate [cytosol] + H+ [cytosol] + NADPH [cytosol]
   Genes: RDH12

369. (reversible) (No9)
   1.1067e-06 prot_Q8N4T8 [extracellular] + pmet_HMR_6670_REV [cytosol] => 4-oxo-9-cis-retinoate [cytosol] + H+ [cytosol] + NADPH [cytosol]
   Genes: CBR4

370. (reversible) (No10)
   1.1067e-06 prot_Q13363 [extracellular] + pmet_HMR_6670_REV [cytosol] => 4-oxo-9-cis-retinoate [cytosol] + H+ [cytosol] + NADPH [cytosol]
   Genes: CTBP1

371. (reversible) (No11)
   1.1067e-06 prot_Q8NBN7 [extracellular] + pmet_HMR_6670_REV [cytosol] => 4-oxo-9-cis-retinoate [cytosol] + H+ [cytosol] + NADPH [cytosol]
   Genes: RDH13

372. (reversible) (No12)
   0.00054825 prot_Q9BUT1 [extracellular] + pmet_HMR_6670_REV [cytosol] => 4-oxo-9-cis-retinoate [cytosol] + H+ [cytosol] + NADPH [cytosol]
   Genes: BDH2

373. (reversible) (No13)
   1.1067e-06 prot_Q7Z5J1 [extracellular] + pmet_HMR_6670_REV [cytosol] => 4-oxo-9-cis-retinoate [cytosol] + H+ [cytosol] + NADPH [cytosol]
   Genes: HSD11B1L